Glycolysis/gluconeogenesis in Staphylococcus sciuri subsp sciuri Z8
Subsystem of AGORA2 Staphylococcus sciuri subsp sciuri Z8, a genome-scale metabolic model of Staphylococcus sciuri subsp sciuri Z8, version 2.01. It holds 35 reactions and 49 genes.

1. 6-phospho-beta-glucosidase, EC 3.2.1.86
   H2O + Salicin 6-phosphate => 2-(Hydroxymethyl)phenol + D-Glucose 6-phosphate  (cytosol)
   Genes: g.244081.CDS.2073 or g.244081.CDS.1563 or g.244081.CDS.1665 or g.244081.CDS.1562 or g.244081.CDS.2260

2. alpha-D-Glucose 6-phosphate ketol-isomerase, EC 5.3.1.9
   D-Glucose 6-phosphate <=> beta-D-glucose 6-phosphate  (cytosol)
   Genes: g.244081.CDS.702

3. beta-D-Glucose 6-phosphate ketol-isomerase, EC 5.3.1.9
   beta-D-glucose 6-phosphate <=> D-Fructose 6-phosphate  (cytosol)
   Genes: g.244081.CDS.702

4. Phosphofructokinase, EC 2.7.1.11
   ATP + D-Fructose 6-phosphate => ADP + D-Fructose 1,6-bisphosphate + H+  (cytosol)
   Genes: g.244081.CDS.870 or (g.244081.CDS.465 or g.244081.CDS.900)

5. Fructose-Bisphosphate Aldolase, EC 4.1.2.13
   D-Fructose 1,6-bisphosphate <=> Dihydroxyacetone phosphate + Glyceraldehyde 3-phosphate  (cytosol)
   Genes: g.244081.CDS.770 or g.244081.CDS.2010

6. Triose-Phosphate Isomerase, EC 5.3.1.1
   Dihydroxyacetone phosphate <=> Glyceraldehyde 3-phosphate  (cytosol)
   Genes: g.244081.CDS.220

7. Glyceraldehyde-3-Phosphate Dehydrogenase, EC 1.2.1.12, 1.2.1.59
   Glyceraldehyde 3-phosphate + NAD+ + phosphate <=> 3-Phospho-D-glyceroyl phosphate + H+ + NADH  (cytosol)
   Genes: g.244081.CDS.991

8. Acylphosphatase, EC 3.6.1.7
   3-Phospho-D-glyceroyl phosphate + H2O => 3-Phospho-D-glycerate + H+ + phosphate  (cytosol)
   Genes: g.244081.CDS.1663

9. Phosphoglycerate Kinase, EC 2.7.2.3
   3-Phospho-D-glycerate + ATP <=> 3-Phospho-D-glyceroyl phosphate + ADP  (cytosol)
   Genes: g.244081.CDS.256 or g.244081.CDS.707

10. Diphosphoglyceromutase, EC 5.4.2.4
   3-Phospho-D-glyceroyl phosphate <=> 2,3-bisphosphonato-D-glycerate(5-) + H+  (cytosol)
   Genes: g.244081.CDS.1211 or g.244081.CDS.1924

11. D-Glyceraldehyde-3-phosphate:NADP+ oxidoreductase(phosphorylating), EC 1.2.1.13, 1.2.1.59
   Glyceraldehyde 3-phosphate + NADP+ + phosphate <=> 3-Phospho-D-glyceroyl phosphate + H+ + NADPH  (cytosol)
   Genes: g.244081.CDS.700

12. Phosphoglycerate Mutase, EC 5.4.2.1, 5.4.2.11, 5.4.2.12
   D-Glycerate 2-phosphate <=> 3-Phospho-D-glycerate  (cytosol)
   Genes: (g.244081.CDS.22 or g.244081.CDS.484 or g.244081.CDS.343) or g.244081.CDS.4

13. Fructose-Bisphosphatase, EC 3.1.3.11
   D-Fructose 1,6-bisphosphate + H2O => D-Fructose 6-phosphate + phosphate  (cytosol)
   Genes: g.244081.CDS.2545

14. Glucose-6-Phosphate Isomerase, EC 5.3.1.9
   D-Glucose 6-phosphate <=> D-Fructose 6-phosphate  (cytosol)
   Genes: g.244081.CDS.702

15. Phosphoglucomutase, EC 5.4.2.2, 5.4.2.5, 5.4.2.8
   D-Glucose 1-phosphate <=> D-Glucose 6-phosphate  (cytosol)

16. Salicin 6 phosphate glucohydrolase, EC 3.2.1.86
   H2O + Salicin 6-phosphate => 2-(Hydroxymethyl)phenol + beta-D-glucose 6-phosphate  (cytosol)
   Genes: (g.244081.CDS.2073 or g.244081.CDS.1563 or g.244081.CDS.1562 or g.244081.CDS.1665 or g.244081.CDS.2260) or (g.244081.CDS.1562 or g.244081.CDS.1665 or g.244081.CDS.2260 or g.244081.CDS.2073 or g.244081.CDS.1563)

17. Arbutin 6-phosphate glucohydrolase, EC 3.2.1.86
   Arbutin 6-phosphate + H2O => D-Glucose 6-phosphate + Hydroquinone  (cytosol)
   Genes: g.244081.CDS.2073 or g.244081.CDS.1563 or g.244081.CDS.1665 or g.244081.CDS.1562 or g.244081.CDS.2260

18. Arbutin 6-phosphate glucohydrolase, EC 3.2.1.86
   Arbutin 6-phosphate + H2O => beta-D-glucose 6-phosphate + Hydroquinone  (cytosol)
   Genes: (g.244081.CDS.1563 or g.244081.CDS.2073 or g.244081.CDS.2260 or g.244081.CDS.1665 or g.244081.CDS.1562) or (g.244081.CDS.2073 or g.244081.CDS.1563 or g.244081.CDS.2260 or g.244081.CDS.1665 or g.244081.CDS.1562)

19. alcohol dehydrogenase (ethanol), EC 1.1.1.1, 1.1.1.71
   Ethanol + NAD+ <=> Acetaldehyde + H+ + NADH  (cytosol)
   Genes: (g.244081.CDS.2434 or g.244081.CDS.2083 or g.244081.CDS.2035 or g.244081.CDS.942) or (g.244081.CDS.2434 or g.244081.CDS.2035 or g.244081.CDS.2083 or g.244081.CDS.942)

20. Aldehyde Dehydrogenase (Acetaldehyde, NAD), EC 1.2.1.3, 1.2.1.5
   Acetaldehyde + H2O + NAD+ => Acetate + 2 H+ + NADH  (cytosol)
   Genes: g.244081.CDS.482 or g.244081.CDS.229 or g.244081.CDS.921 or g.244081.CDS.810 or g.244081.CDS.1792

21. Acetyl Coenzyme A Synthetase, EC 6.2.1.1
   Acetate + ATP + CoA => Acetyl-CoA + AMP + Diphosphate  (cytosol)
   Genes: g.244081.CDS.1134

22. pyruvate dehydrogenase (dihydrolipoamide) reversible, EC 2.3.1.12
   S-Acetyldihydrolipoamide + CoA <=> Acetyl-CoA + dihydrolipoamide  (cytosol)
   Genes: g.244081.CDS.1534

23. pyruvate dehydrogenase (dihydrolipoamide dehydrogenase), EC 1.8.1.4
   dihydrolipoamide + NAD+ => H+ + lipoamide + NADH  (cytosol)
   Genes: g.244081.CDS.599 or g.244081.CDS.1123 or g.244081.CDS.1069

24. Thiamin diphosphate carboxylase
   Acetaldehyde + Thiamine diphosphate <=> Hydroxy ethyl Thiamin diphosphate  (cytosol)
   Genes: g.244081.CDS.2223 or g.244081.CDS.2223

25. aldehyde dehydrogenase D glyceraldehyde NAD
   D-Glyceraldehyde + H2O + NAD+ => D-glycerate + 2 H+ + NADH  (cytosol)
   Genes: g.244081.CDS.229 or g.244081.CDS.482 or g.244081.CDS.921 or g.244081.CDS.1792 or g.244081.CDS.810

26. 6-phospho-beta-glucosidase, EC 3.2.1.86
   6-Phospho-beta-D-glucosyl-(1,4)-D-glucose + H2O => D-Glucose 6-phosphate + D-glucose  (cytosol)
   Genes: (g.244081.CDS.1665 or g.244081.CDS.1562 or g.244081.CDS.2260 or g.244081.CDS.2073 or g.244081.CDS.1563) or (g.244081.CDS.2073 or g.244081.CDS.1563 or g.244081.CDS.1665 or g.244081.CDS.1562 or g.244081.CDS.2260)

27. aldose 1-epimerase (glucose), reversible, EC 5.1.3.3
   beta D-glucose <=> D-glucose  (cytosol)
   Genes: g.244081.CDS.453

28. Hexokinase (D-Glucose:ATP), EC 2.7.1.1, 2.7.1.2
   ATP + D-glucose => ADP + D-Glucose 6-phosphate + H+  (cytosol)
   Genes: g.244081.CDS.963

29. Enolase, EC 4.2.1.11
   D-Glycerate 2-phosphate <=> H2O + Phosphoenolpyruvate  (cytosol)
   Genes: g.244081.CDS.988 or g.244081.CDS.1212

30. Pyruvate Kinase, EC 2.7.1.40
   ADP + H+ + Phosphoenolpyruvate => ATP + Pyruvate  (cytosol)
   Genes: g.244081.CDS.990

31. L-Lactate Dehydrogenase, EC 1.1.1.27
   L-lactate + NAD+ <=> H+ + NADH + Pyruvate  (cytosol)
   Genes: g.244081.CDS.1494 or g.244081.CDS.1494

32. fructose-1-phosphate kinase, EC 2.7.1.56
   ATP + D-Fructose 1-phosphate => ADP + D-Fructose 1,6-bisphosphate + H+  (cytosol)
   Genes: g.244081.CDS.857 and (g.244081.CDS.1372 or g.244081.CDS.2206)

33. ATPD-glucose 6-phosphotransferase, EC 2.7.1.1
   ATP + beta D-glucose => ADP + beta-D-glucose 6-phosphate + H+  (cytosol)
   Genes: g.244081.CDS.963

34. Phosphoenolpyruvate Carboxykinase (GTP), EC 4.1.1.32
   GTP + Oxaloacetate => CO2 + GDP + Phosphoenolpyruvate  (cytosol)
   Genes: g.244081.CDS.575

35. Phosphofructokinase, EC 2.7.1.11
   ATP + D-Tagatose 6-phosphate => ADP + H+ + D-Tagatose 1,6-biphosphate  (cytosol)
   Genes: ((g.244081.CDS.1372 or g.244081.CDS.2206) and g.244081.CDS.857) or g.244081.CDS.870 or (g.244081.CDS.465 or g.244081.CDS.900)